Ubiquinone and other terpenoid-quinone biosynthesis in Streptococcus agalactiae CCUG 49072
Subsystem of AGORA2 Streptococcus agalactiae CCUG 49072, a genome-scale metabolic model of Streptococcus agalactiae CCUG 49072, version 2.01. It holds 20 reactions and 2 genes.

- chorismate => 4-hydroxybenzoate + Pyruvate in the cytosol. Chorismate pyruvate lyase (EC 4.1.3.40), no gene assigned.
- 4-hydroxybenzoate + all-trans-Octaprenyl diphosphate => 3-Octaprenyl-4-hydroxybenzoate + Diphosphate in the cytosol. Hydroxybenzoate octaprenyltransferase (EC 2.5.1.39), no gene assigned.
- 3-Octaprenyl-4-hydroxybenzoate + H+ => 2-Octaprenylphenol + CO2 in the cytosol. Octaprenyl-hydroxybenzoate decarboxylase (EC 4.1.1.-), no gene assigned.
- 2-Octaprenylphenol + 2 ATP + 3 H2O + NAD+ => 2-Octaprenyl-6-hydroxyphenol + 2 ADP + 3 H+ + NADH + 2 phosphate in the cytosol. 2-Octaprenylphenol hydroxylase (anaerobic), no gene assigned.
- 2-Octaprenyl-6-hydroxyphenol + S-Adenosyl-L-methionine => 2-Octaprenyl-6-methoxyphenol + S-Adenosyl-L-homocysteine + H+ in the cytosol. 2-octaprenyl-6-hydroxyphenol methylase (EC 2.1.1.222, 2.1.1.64), no gene assigned.
- 2-Octaprenyl-6-methoxyphenol + 2 ATP + 3 H2O + NAD+ => 2-Octaprenyl-6-methoxy-1,4-benzoquinol + 2 ADP + 3 H+ + NADH + 2 phosphate in the cytosol. 2-octaprenyl-6-methoxyphenol hydroxylase (anaerobic) (EC 1.14.13.-), no gene assigned.
- 2-Octaprenyl-6-methoxy-1,4-benzoquinol + S-Adenosyl-L-methionine => 2-Octaprenyl-3-methyl-6-methoxy- 1,4-benzoquinol + S-Adenosyl-L-homocysteine + H+ in the cytosol. 2-Octaprenyl-6-methoxy-benzoquinol methylase (EC 2.1.1.201), no gene assigned.
- 2-Octaprenyl-3-methyl-6-methoxy- 1,4-benzoquinol + 2 ATP + 3 H2O + NAD+ => 2-Octaprenyl-3-methyl-5-hydroxy-6-methoxy-1,4-benzoquinol + 2 ADP + 3 H+ + NADH + 2 phosphate in the cytosol. 2-Octaprenyl-3-methyl-6-methoxy-1,4-benzoquinol hydroxylase (anaerobic) (EC 1.14.13.-), no gene assigned.
- 2-Octaprenyl-3-methyl-5-hydroxy-6-methoxy-1,4-benzoquinol + S-Adenosyl-L-methionine => S-Adenosyl-L-homocysteine + H+ + Ubiquinol-8 in the cytosol. 3-Dimethylubiquinonol 3-methyltransferase (EC 2.1.1.64), no gene assigned.
- S-Adenosyl-L-homocysteine + H+ + Menaquinone 7 => 2-Demethylmenaquinone 7 + S-Adenosyl-L-methionine in the cytosol. S-adenosylmethione:2-demthylmenaquinone methyltransferase (menaquinone 7), reversed (EC 2.1.1.163), no gene assigned.
- 2-Demethylmenaquinone 7 + CO2 + NADH + Diphosphate => 1,4-Dihydroxy-2-naphthoate + all-trans-Heptaprenyl diphosphate + NAD+ in the cytosol. 1,4-dihydroxy-2-naphthoate polyprenyltransferase (EC 2.5.1.74), no gene assigned.
- 1,4-Dihydroxy-2-naphthoate + Phytyl diphosphate <=> CO2 + Demethylphylloquinone + H+ + Diphosphate in the cytosol. 1,4-dihydroxy-2-naphthoate octaprenyltransferase (EC 2.5.1.74), encoded by QOR44_RS08485.
- 1,4-Dihydroxy-2-naphthoate + all-trans-Octaprenyl diphosphate => 2-Demethylmenaquinone 8 + CO2 + H+ + Diphosphate in the cytosol. 1,4-dihydroxy-2-naphthoate octaprenyltransferase, encoded by 1105269.3.753.peg.
- 2-Demethylmenaquinone 8 + S-Adenosyl-L-methionine => S-Adenosyl-L-homocysteine + H+ + Menaquinone 8 in the cytosol. S-adenosylmethione:2-demthylmenaquinone methyltransferase (menaquinone 8), no gene assigned.
- 1,4-Dihydroxy-2-naphthoate + H+ + all-trans-Octaprenyl diphosphate => 2-Demethylmenaquinol 8 + CO2 + Diphosphate in the cytosol. 1,4-dihydroxy-2-naphthoate octaprenyltransferase (EC 2.5.1.74), encoded by QOR44_RS08485.
- 2-Oxoglutarate + H+ + Isochorismate <=> 2-Succinyl-6-hydroxy-2,4-cyclohexadiene-1-carboxylate + CO2 + Pyruvate in the cytosol. 2 succinyl 6 hydroxy 2 4 cyclohexadiene 1 carboxylate synthase (EC 4.2.99.20, 2.2.1.9), no gene assigned.
- 2-Succinyl-6-hydroxy-2,4-cyclohexadiene-1-carboxylate => H2O + o-Succinylbenzoate in the cytosol. O-succinylbenzoate-CoA synthase (EC 4.2.1.-), no gene assigned.
- ATP + CoA + o-Succinylbenzoate => AMP + Diphosphate + O-Succinylbenzoyl-CoA in the cytosol. o-succinylbenzoate-CoA ligase (EC 6.2.1.26), no gene assigned.
- O-Succinylbenzoyl-CoA => CoA + 1,4-Dihydroxy-2-naphthoate in the cytosol. naphthoate synthase (EC 4.1.3.36), no gene assigned.
- chorismate <=> Isochorismate in the cytosol. isochorismate synthase (EC 5.4.99.6), no gene assigned.

Genes: QOR44_RS08485, 1105269.3.753.peg